One subsystem of AGORA 1.03 Bacteroides intestinalis 341, DSM 17393, a genome-scale metabolic model of Bacteroides intestinalis 341, DSM 17393: 126 reactions and 20 genes.

1. 1-tetradecanoyl-sn-glycerol 3-phosphate O-acyltransferase (n-C12:0), EC 2.3.1.51
   1-acyl-sn-glycerol 3-phosphate(2-) + Dodecanoyl-ACP (n-C12:0ACP) → acyl carrier protein + 1,2-didodecanoyl-sn-glycerol 3-phosphate  (cytosol)
   Genes: 471870.8.peg.2729

2. 2-methylbutanoyl-CoA[acyl-carrier-protein] transferase
   2-methylbutanoyl-CoA(4-) + acyl carrier protein ⇌ 2-methylbutanoyl-ACP,2-methylbutyryl-ACP + Coenzyme A  (cytosol)
   Genes: 471870.8.peg.2048

3. 14-methyl-hexa-decanoyl-ACP[acyl-carrier-protein] transferase
   14-methyl-hexa-decanoyl-ACP + Coenzyme A ⇌ acyl carrier protein + fa12coa,Anteiso-C17:0 CoA Anteisoheptadecanoyl-CoA  (cytosol)
   Genes: 471870.8.peg.2048

4. 12-methyl-tetra-decanoyl-ACP[acyl-carrier-protein] transferase
   12-methyl-tetra-decanoyl-ACP + Coenzyme A ⇌ acyl carrier protein + fa4coa,Anteiso-C15:0 CoA Anteisopentadecanoyl-CoA  (cytosol)
   Genes: 471870.8.peg.2048

5. 2-methylpropionyl-CoA[acyl-carrier-protein] transferase
   acyl carrier protein + isobutyryl-CoA(4-) ⇌ 2-methylpropionyl-ACP,isobutyryl-ACP + Coenzyme A  (cytosol)
   Genes: 471870.8.peg.2048

6. 14-methyl-pentadecanoyl-ACP[acyl-carrier-protein] transferase
   14-methyl-pentadecanoyl-ACP + Coenzyme A ⇌ acyl carrier protein + fa6coa,Iso-C16:0 CoA Isohexadecanoyl-CoA  (cytosol)
   Genes: 471870.8.peg.2048

7. 15-methyl-hexa-decanoyl-ACP[acyl-carrier-protein] transferase
   15-methyl-hexa-decanoyl-ACP + Coenzyme A ⇌ acyl carrier protein + fa11coa, Iso-C17:0 CoA Isoheptadecanoyl-CoA  (cytosol)
   Genes: 471870.8.peg.2048

8. 13-methyl-tetra-decanoyl-ACP[acyl-carrier-protein] transferase
   13-methyl-tetra-decanoyl-ACP + Coenzyme A ⇌ acyl carrier protein + fa3coa,Iso-C15:0 CoA Isopentadecanoyl-CoA  (cytosol)
   Genes: 471870.8.peg.2048

9. 12-methyl-tridecanoyl-ACP[acyl-carrier-protein] transferase
   12-methyl-tridecanoyl-ACP + Coenzyme A ⇌ acyl carrier protein + fa1coa,Iso-C14:0 CoA Isotetradecanoyl-CoA  (cytosol)
   Genes: 471870.8.peg.2048

10. 3-methylbutanoyl-CoA[acyl-carrier-protein] transferase
   acyl carrier protein + Isovaleryl-CoA ⇌ 3-methylbutanoyl-ACP,isovaleryl-ACP + Coenzyme A  (cytosol)
   Genes: 471870.8.peg.2048

11. hexadecanoyl-ACP[acyl-carrier-protein] transferase
   Coenzyme A + Palmitoyl-ACP (n-C16:0ACP) ⇌ acyl carrier protein + Palmitoyl-CoA (n-C16:0CoA)  (cytosol)
   Genes: 471870.8.peg.2048

12. stearyl-ACP[acyl-carrier-protein] transferase
   Coenzyme A + Octadecanoyl-ACP (n-C18:0ACP) ⇌ acyl carrier protein + Stearoyl-CoA (n-C18:0CoA)  (cytosol)
   Genes: 471870.8.peg.2048

13. tetradecanoyl-ACP[acyl-carrier-protein] transferase
   Coenzyme A + Myristoyl-ACP (n-C14:0ACP) ⇌ acyl carrier protein + Tetradecanoyl-CoA (n-C14:0CoA)  (cytosol)
   Genes: 471870.8.peg.2048

14. myristoyl-1-acylglycerol-3-phosphate O-acyltransferase
   1-tetradecanoyl-sn-glycerol 3-phosphate + Tetradecanoyl-CoA (n-C14:0CoA) → Coenzyme A + 1,2-ditetradecanoyl-sn-glycerol 3-phosphate  (cytosol)
   Genes: 471870.8.peg.2729

15. CDP-diacylglycerol synthetase (n-C14:0), EC 2.7.7.41
   CTP + proton + 1,2-ditetradecanoyl-sn-glycerol 3-phosphate → CDP-1,2-ditetradecanoylglycerol + Diphosphate  (cytosol)
   Genes: 471870.8.peg.4276

16. Phosphatidylglycerol synthase (n-C14:0)
   CDP-1,2-ditetradecanoylglycerol + Glycerol 3-phosphate → CMP + proton + Phosphatidylglycerophosphate (ditetradecanoyl, n-C14:0)  (cytosol)
   Genes: 471870.8.peg.2755

17. phosphatidylglycerol phosphate phosphatase (n-C14:0)
   Water + Phosphatidylglycerophosphate (ditetradecanoyl, n-C14:0) → Phosphatidylglycerol (ditetradecanoyl, n-C14:0) + hydrogenphosphate  (cytosol)
   Genes: 471870.8.peg.2757

18. myristoyl-cardiolipin synthase
   2 Phosphatidylglycerol (ditetradecanoyl, n-C14:0) ⇌ cardiolipin (tetratetradecanoyl, n-C14:0) + Glycerol  (cytosol)
   Genes: 471870.8.peg.4325 or 471870.8.peg.4718

19. palmitoyl-cardiolipin synthase
   2 Phosphatidylglycerol (dihexadecanoyl, n-C16:0) ⇌ cardiolipin (tetrahexadecanoyl, n-C16:0) + Glycerol  (cytosol)
   Genes: 471870.8.peg.4325 or 471870.8.peg.4718

20. stearoyl-cardiolipin synthase
   2 Phosphatidylglycerol (dioctadecanoyl, n-C18:0) ⇌ cardiolipin (tetraoctadecanoyl, n-C18:0) + Glycerol  (cytosol)
   Genes: 471870.8.peg.4325 or 471870.8.peg.4718

21. anteisopentadecanoyl-cardiolipin synthase
   2 Phosphatidylglycerol (12-methyl-tetradecanoyl, anteiso-C15) ⇌ cardiolipin (12-methyl-tetradecanoyl, anteiso-C15) + Glycerol  (cytosol)
   Genes: 471870.8.peg.4325 or 471870.8.peg.4718

22. anteisoheptadecanoyl-cardiolipin synthase
   2 Phosphatidylglycerol (14-methyl-hexadecanoyl, anteiso-C17) ⇌ cardiolipin (14-methyl-hexadecanoyl, anteiso-C17) + Glycerol  (cytosol)
   Genes: 471870.8.peg.4325 or 471870.8.peg.4718

23. isotetradecanoyl-cardiolipin synthase
   2 Phosphatidylglycerol (12-methyltridecanoyl, iso-C14) ⇌ cardiolipin (12-methyl-tridecanoyl, iso-C14) + Glycerol  (cytosol)
   Genes: 471870.8.peg.4325 or 471870.8.peg.4718

24. isopentadecanoyl-cardiolipin synthase
   2 Phosphatidylglycerol (13-methyltetradecanoyl, iso-C15) ⇌ cardiolipin (13-methyl-tetradecanoyl, iso-C15) + Glycerol  (cytosol)
   Genes: 471870.8.peg.4325 or 471870.8.peg.4718

25. isohexadecanoyl-cardiolipin synthase
   2 Phosphatidylglycerol (14-methylpentadecanoyl, iso-C16) ⇌ cardiolipin (14-methyl-pentadecanoyl, iso-C16) + Glycerol  (cytosol)
   Genes: 471870.8.peg.4325 or 471870.8.peg.4718

26. isoheptadecanoyl-cardiolipin synthase
   2 Phosphatidylglycerol (15-methyl-hexadecanoyl, iso-C17) ⇌ cardiolipin (15-methyl-hexadecanoyl, iso-C17) + Glycerol  (cytosol)
   Genes: 471870.8.peg.4325 or 471870.8.peg.4718

27. Phosphatidylserine syntase (n-C14:0)
   CDP-1,2-ditetradecanoylglycerol + L-serine → CMP + proton + phosphatidylserine (ditetradecanoyl, n-C14:0)  (cytosol)
   Genes: 471870.8.peg.4365

28. Phosphatidylserine decarboxylase (n-C14:0)
   proton + phosphatidylserine (ditetradecanoyl, n-C14:0) → carbon dioxide + phosphatidylethanolamine (ditetradecanoyl, n-C14:0)  (cytosol)
   Genes: 471870.8.peg.4364

29. stearoyl-1-acylglycerol-3-phosphate O-acyltransferase
   1-octadecanoyl-sn-glycerol 3-phosphate + Stearoyl-CoA (n-C18:0CoA) → Coenzyme A + 1,2-dioctadecanoyl-sn-glycerol 3-phosphate  (cytosol)
   Genes: 471870.8.peg.2729

30. CDP-diacylglycerol synthetase (n-C18:0), EC 2.7.7.41
   CTP + proton + 1,2-dioctadecanoyl-sn-glycerol 3-phosphate → CDP-1,2-dioctadecanoylglycerol + Diphosphate  (cytosol)
   Genes: 471870.8.peg.4276

31. Phosphatidylglycerol synthase (n-C18:0), EC 2.7.8.5
   CDP-1,2-dioctadecanoylglycerol + Glycerol 3-phosphate → CMP + proton + Phosphatidylglycerophosphate (dioctadecanoyl, n-C18:0)  (cytosol)
   Genes: 471870.8.peg.2755

32. phosphatidylglycerol phosphate phosphatase (n-C18:0), EC 3.1.3.27
   Water + Phosphatidylglycerophosphate (dioctadecanoyl, n-C18:0) → Phosphatidylglycerol (dioctadecanoyl, n-C18:0) + hydrogenphosphate  (cytosol)
   Genes: 471870.8.peg.2757

33. Phosphatidylserine syntase (n-C18:0), EC 2.7.8.8
   CDP-1,2-dioctadecanoylglycerol + L-serine → CMP + proton + phosphatidylserine (dioctadecanoyl, n-C18:0)  (cytosol)
   Genes: 471870.8.peg.4365

34. Phosphatidylserine decarboxylase (n-C18:0), EC 4.1.1.65
   proton + phosphatidylserine (dioctadecanoyl, n-C18:0) → carbon dioxide + phosphatidylethanolamine (dioctadecanoyl, n-C18:0)  (cytosol)
   Genes: 471870.8.peg.4364

35. Phosphatidate phosphatase (n-C18:0)
   Water + 1,2-dioctadecanoyl-sn-glycerol 3-phosphate → 1,2-Diacyl-sn-glycerol (dioctadecanoyl, n-C18:0) + hydrogenphosphate  (cytosol)

36. diacylglycerol kinase (n-C18:0)
   1,2-Diacyl-sn-glycerol (dioctadecanoyl, n-C18:0) + ATP → ADP + proton + 1,2-dioctadecanoyl-sn-glycerol 3-phosphate  (cytosol)
   Genes: 471870.8.peg.2156

37. palmitoyl-1-acylglycerol-3-phosphate O-acyltransferase
   1-hexadecanoyl-sn-glycerol 3-phosphate + Palmitoyl-CoA (n-C16:0CoA) → Coenzyme A + 1,2-dihexadecanoyl-sn-glycerol 3-phosphate  (cytosol)
   Genes: 471870.8.peg.2729

38. CDP-diacylglycerol synthetase (n-C16:0), EC 2.7.7.41
   CTP + proton + 1,2-dihexadecanoyl-sn-glycerol 3-phosphate → CDP-1,2-dihexadecanoylglycerol + Diphosphate  (cytosol)
   Genes: 471870.8.peg.4276

39. Phosphatidylglycerol synthase (n-C16:0), EC 2.7.8.5
   CDP-1,2-dihexadecanoylglycerol + Glycerol 3-phosphate → CMP + proton + Phosphatidylglycerophosphate (dihexadecanoyl, n-C16:0)  (cytosol)
   Genes: 471870.8.peg.2755

40. phosphatidylglycerol phosphate phosphatase (n-C16:0), EC 3.1.3.27
   Water + Phosphatidylglycerophosphate (dihexadecanoyl, n-C16:0) → Phosphatidylglycerol (dihexadecanoyl, n-C16:0) + hydrogenphosphate  (cytosol)
   Genes: 471870.8.peg.2757

41. Phosphatidylserine syntase (n-C16:0), EC 2.7.8.8
   CDP-1,2-dihexadecanoylglycerol + L-serine → CMP + proton + phosphatidylserine (dihexadecanoyl, n-C16:0)  (cytosol)
   Genes: 471870.8.peg.4365

42. Phosphatidylserine decarboxylase (n-C16:0), EC 4.1.1.65
   proton + phosphatidylserine (dihexadecanoyl, n-C16:0) → carbon dioxide + phosphatidylethanolamine (dihexadecanoyl, n-C16:0)  (cytosol)
   Genes: 471870.8.peg.4364

43. isotetradecanoyl-1-acylglycerol-3-phosphate O-acyltransferase
   1-isotetradecanoyl-sn-glycerol 3-phosphate (12-methyl-tridecanoyl, iso-C14) + fa1coa,Iso-C14:0 CoA Isotetradecanoyl-CoA → Coenzyme A + proton + 1,2-diisotetradecanoyl-sn-glycerol 3-phosphate (12-methyl-tridecanoyl, iso-C14)  (cytosol)
   Genes: 471870.8.peg.2729

44. isotetradecanoyl-phosphatidate cytidylyltransferase
   CTP + proton + 1,2-diisotetradecanoyl-sn-glycerol 3-phosphate (12-methyl-tridecanoyl, iso-C14) → CDP-1,2-diisotetradecanoylglycerol (12-methyl-tridecanoyl, iso-C14) + Diphosphate  (cytosol)
   Genes: 471870.8.peg.4276

45. isotetradecanoyl-CDPdiacylglycerolsn-glycerol-3-phosphate 3-phosphatidyltransferase
   CDP-1,2-diisotetradecanoylglycerol (12-methyl-tridecanoyl, iso-C14) + Glycerol 3-phosphate → CMP + proton + Phosphatidylglycerophosphate (12-methyltridecanoyl, iso-C14)  (cytosol)
   Genes: 471870.8.peg.2755

46. isotetradecanoyl-Phosphatidylglycerophosphate phosphohydrolase
   Water + Phosphatidylglycerophosphate (12-methyltridecanoyl, iso-C14) → Phosphatidylglycerol (12-methyltridecanoyl, iso-C14) + hydrogenphosphate  (cytosol)
   Genes: 471870.8.peg.2757

47. isotetradecanoyl-CDPdiacylglycerol-serine O-phosphatidyltransferase
   CDP-1,2-diisotetradecanoylglycerol (12-methyl-tridecanoyl, iso-C14) + L-serine → CMP + proton + Phosphatidylserine (12-methyl-tridecanoyl, iso-C14)  (cytosol)
   Genes: 471870.8.peg.4365

48. isotetradecanoyl-phosphatidylserine decarboxylase
   proton + Phosphatidylserine (12-methyl-tridecanoyl, iso-C14) → carbon dioxide + Phosphatidylethanolamine (12-methyl-tridecanoyl, iso-C14)  (cytosol)
   Genes: 471870.8.peg.4364

49. isopentadecanoyl-1-acylglycerol-3-phosphate O-acyltransferase
   1-isopentadecanoyl-sn-glycerol 3-phosphate (13-methyl-tetradecanoyl, iso-C15) + fa3coa,Iso-C15:0 CoA Isopentadecanoyl-CoA → Coenzyme A + proton + 1,2-diisopentadecanoyl-sn-glycerol 3-phosphate (13-methyl-tetradecanoyl, iso-C15)  (cytosol)
   Genes: 471870.8.peg.2729

50. isopentadecanoyl-phosphatidate cytidylyltransferase
   CTP + proton + 1,2-diisopentadecanoyl-sn-glycerol 3-phosphate (13-methyl-tetradecanoyl, iso-C15) → CDP-1,2-diisopentadecanoylglycerol (13-methyl-tetradecanoyl, iso-C15) + Diphosphate  (cytosol)
   Genes: 471870.8.peg.4276

51. isopentadecanoyl-CDPdiacylglycerolsn-glycerol-3-phosphate 3-phosphatidyltransferase
   CDP-1,2-diisopentadecanoylglycerol (13-methyl-tetradecanoyl, iso-C15) + Glycerol 3-phosphate → CMP + proton + Phosphatidylglycerophosphate (13-methyltetradecanoyl, iso-C15)  (cytosol)
   Genes: 471870.8.peg.2755

52. isopentadecanoyl-Phosphatidylglycerophosphate phosphohydrolase
   Water + Phosphatidylglycerophosphate (13-methyltetradecanoyl, iso-C15) → Phosphatidylglycerol (13-methyltetradecanoyl, iso-C15) + hydrogenphosphate  (cytosol)
   Genes: 471870.8.peg.2757

53. isopentadecanoyl-CDPdiacylglycerol-serine O-phosphatidyltransferase
   CDP-1,2-diisopentadecanoylglycerol (13-methyl-tetradecanoyl, iso-C15) + L-serine → CMP + proton + Phosphatidylserine (13-methyl-tetradecanoyl, iso-C15)  (cytosol)
   Genes: 471870.8.peg.4365

54. isopentadecanoyl-phosphatidylserine decarboxylase
   proton + Phosphatidylserine (13-methyl-tetradecanoyl, iso-C15) → carbon dioxide + Phosphatidylethanolamine (13-methyl-tetradecanoyl, iso-C15)  (cytosol)
   Genes: 471870.8.peg.4364

55. isoheptadecanoyl-1-acylglycerol-3-phosphate O-acyltransferase
   1-isoheptadecanoyl-sn-glycerol 3-phosphate (15-methyl-hexadecanoyl, iso-C17) + fa11coa, Iso-C17:0 CoA Isoheptadecanoyl-CoA → Coenzyme A + 1,2-diisoheptadecanoyl-sn-glycerol 3-phosphate (15-methyl-hexadecanoyl, iso-C17)  (cytosol)
   Genes: 471870.8.peg.2729

56. isoheptadecanoyl-phosphatidate cytidylyltransferase
   CTP + proton + 1,2-diisoheptadecanoyl-sn-glycerol 3-phosphate (15-methyl-hexadecanoyl, iso-C17) → CDP-1,2-diisoheptadecanoylglycerol (15-methyl-hexadecanoyl, iso-C17) + Diphosphate  (cytosol)
   Genes: 471870.8.peg.4276

57. isoheptadecanoyl-CDPdiacylglycerolsn-glycerol-3-phosphate 3-phosphatidyltransferase
   CDP-1,2-diisoheptadecanoylglycerol (15-methyl-hexadecanoyl, iso-C17) + Glycerol 3-phosphate → CMP + proton + Phosphatidylglycerophosphate (15-methyl-hexadecanoyl, iso-C17)  (cytosol)
   Genes: 471870.8.peg.2755

58. isoheptadecanoyl-Phosphatidylglycerophosphate phosphohydrolase
   Water + Phosphatidylglycerophosphate (15-methyl-hexadecanoyl, iso-C17) → Phosphatidylglycerol (15-methyl-hexadecanoyl, iso-C17) + hydrogenphosphate  (cytosol)
   Genes: 471870.8.peg.2757

59. isoheptadecanoyl-CDPdiacylglycerol-serine O-phosphatidyltransferase
   CDP-1,2-diisoheptadecanoylglycerol (15-methyl-hexadecanoyl, iso-C17) + L-serine → CMP + proton + Phosphatidylserine (15-methyl-hexadecanoyl, iso-C17)  (cytosol)
   Genes: 471870.8.peg.4365

60. isoheptadecanoyl-phosphatidylserine decarboxylase
   proton + Phosphatidylserine (15-methyl-hexadecanoyl, iso-C17) → carbon dioxide + Phosphatidylethanolamine (15-methyl-hexadecanoyl, iso-C17)  (cytosol)
   Genes: 471870.8.peg.4364

61. isoheptadecanoyl-phosphatidic acid phosphatase
   Water + 1,2-diisoheptadecanoyl-sn-glycerol 3-phosphate (15-methyl-hexadecanoyl, iso-C17) → 1,2-Diisoheptadecanoyl-sn-glycerol + hydrogenphosphate  (cytosol)

62. isoheptadecanoyl-Diacylglycerol kinase
   1,2-Diisoheptadecanoyl-sn-glycerol + ATP → ADP + proton + 1,2-diisoheptadecanoyl-sn-glycerol 3-phosphate (15-methyl-hexadecanoyl, iso-C17)  (cytosol)
   Genes: 471870.8.peg.2156

63. isohexadecanoyl-1-acylglycerol-3-phosphate O-acyltransferase
   1-isohexadecanoyl-sn-glycerol 3-phosphate (14-methyl-pentadecanoyl, iso-C16) + fa6coa,Iso-C16:0 CoA Isohexadecanoyl-CoA → Coenzyme A + proton + 1,2-diisohexadecanoyl-sn-glycerol 3-phosphate (14-methyl-pentadecanoyl, iso-C16)  (cytosol)
   Genes: 471870.8.peg.2729

64. isohexadecanoyl-phosphatidate cytidylyltransferase
   CTP + proton + 1,2-diisohexadecanoyl-sn-glycerol 3-phosphate (14-methyl-pentadecanoyl, iso-C16) → CDP-1,2-diisohexadecanoylglycerol (14-methyl-pentadecanoyl, iso-C16) + Diphosphate  (cytosol)
   Genes: 471870.8.peg.4276

65. isohexadecanoyl-CDPdiacylglycerolsn-glycerol-3-phosphate 3-phosphatidyltransferase
   CDP-1,2-diisohexadecanoylglycerol (14-methyl-pentadecanoyl, iso-C16) + Glycerol 3-phosphate → CMP + proton + Phosphatidylglycerophosphate (14-methylpentadecanoyl, iso-C16)  (cytosol)
   Genes: 471870.8.peg.2755

66. isohexadecanoyl-Phosphatidylglycerophosphate phosphohydrolase
   Water + Phosphatidylglycerophosphate (14-methylpentadecanoyl, iso-C16) → Phosphatidylglycerol (14-methylpentadecanoyl, iso-C16) + hydrogenphosphate  (cytosol)
   Genes: 471870.8.peg.2757

67. isohexadecanoyl-CDPdiacylglycerol-serine O-phosphatidyltransferase
   CDP-1,2-diisohexadecanoylglycerol (14-methyl-pentadecanoyl, iso-C16) + L-serine → CMP + proton + Phosphatidylserine (14-methyl-pentadecanoyl, iso-C16)  (cytosol)
   Genes: 471870.8.peg.4365

68. isohexadecanoyl-phosphatidylserine decarboxylase
   proton + Phosphatidylserine (14-methyl-pentadecanoyl, iso-C16) → carbon dioxide + Phosphatidylethanolamine (14-methyl-pentadecanoyl, iso-C16)  (cytosol)
   Genes: 471870.8.peg.4364

69. anteisopentadecanoyl-1-acylglycerol-3-phosphate O-acyltransferase
   1-anteisopentadecanoyl-sn-glycerol 3-phosphate (12-methyl-tetradecanoyl, anteiso-C15) + fa4coa,Anteiso-C15:0 CoA Anteisopentadecanoyl-CoA → Coenzyme A + proton + 1,2-dianteisopentadecanoyl-sn-glycerol 3-phosphate (12-methyl-tetradecanoyl, anteiso-C15)  (cytosol)
   Genes: 471870.8.peg.2729

70. anteisopentadecanoyl-phosphatidate cytidylyltransferase
   CTP + proton + 1,2-dianteisopentadecanoyl-sn-glycerol 3-phosphate (12-methyl-tetradecanoyl, anteiso-C15) → CDP-1,2-dianteisopentadecanoylglycerol (12-methyl-tetradecanoyl, anteiso-C15) + Diphosphate  (cytosol)
   Genes: 471870.8.peg.4276

71. anteisopentadecanoyl-CDPdiacylglycerolsn-glycerol-3-phosphate 3-phosphatidyltransferase
   CDP-1,2-dianteisopentadecanoylglycerol (12-methyl-tetradecanoyl, anteiso-C15) + Glycerol 3-phosphate → CMP + proton + Phosphatidylglycerophosphate (12-methyl-tetradecanoyl, anteiso-C15)  (cytosol)
   Genes: 471870.8.peg.2755

72. anteisopentadecanoyl-Phosphatidylglycerophosphate phosphohydrolase
   Water + Phosphatidylglycerophosphate (12-methyl-tetradecanoyl, anteiso-C15) → Phosphatidylglycerol (12-methyl-tetradecanoyl, anteiso-C15) + hydrogenphosphate  (cytosol)
   Genes: 471870.8.peg.2757

73. anteisopentadecanoyl-CDPdiacylglycerol-serine O-phosphatidyltransferase
   CDP-1,2-dianteisopentadecanoylglycerol (12-methyl-tetradecanoyl, anteiso-C15) + L-serine → CMP + proton + Phosphatidylserine (12-methyl-tetradecanoyl, anteiso-C15)  (cytosol)
   Genes: 471870.8.peg.4365

74. anteisopentadecanoyl-phosphatidylserine decarboxylase
   proton + Phosphatidylserine (12-methyl-tetradecanoyl, anteiso-C15) → carbon dioxide + Phosphatidylethanolamine (12-methyl-tetradecanoyl, anteiso-C15)  (cytosol)
   Genes: 471870.8.peg.4364

75. anteisoheptadecanoyl-1-acylglycerol-3-phosphate O-acyltransferase
   1-anteisoheptadecanoyl-sn-glycerol 3-phosphate (14-methyl-hexadecanoyl, anteiso-C17) + fa12coa,Anteiso-C17:0 CoA Anteisoheptadecanoyl-CoA → Coenzyme A + 1,2-dianteisoheptadecanoyl-sn-glycerol 3-phosphate (14-methyl-hexadecanoyl, anteiso-C17)  (cytosol)
   Genes: 471870.8.peg.2729

76. anteisoheptadecanoyl-phosphatidate cytidylyltransferase
   CTP + proton + 1,2-dianteisoheptadecanoyl-sn-glycerol 3-phosphate (14-methyl-hexadecanoyl, anteiso-C17) → CDP-1,2-dianteisoheptadecanoylglycerol (14-methyl-hexadecanoyl, anteiso-C17) + Diphosphate  (cytosol)
   Genes: 471870.8.peg.4276

77. anteisoheptadecanoyl-CDPdiacylglycerolsn-glycerol-3-phosphate 3-phosphatidyltransferase
   CDP-1,2-dianteisoheptadecanoylglycerol (14-methyl-hexadecanoyl, anteiso-C17) + Glycerol 3-phosphate → CMP + proton + Phosphatidylglycerophosphate (14-methyl-hexadecanoyl, anteiso-C17)  (cytosol)
   Genes: 471870.8.peg.2755

78. anteisoheptadecanoyl-Phosphatidylglycerophosphate phosphohydrolase
   Water + Phosphatidylglycerophosphate (14-methyl-hexadecanoyl, anteiso-C17) → Phosphatidylglycerol (14-methyl-hexadecanoyl, anteiso-C17) + hydrogenphosphate  (cytosol)
   Genes: 471870.8.peg.2757

79. anteisoheptadecanoyl-CDPdiacylglycerol-serine O-phosphatidyltransferase
   CDP-1,2-dianteisoheptadecanoylglycerol (14-methyl-hexadecanoyl, anteiso-C17) + L-serine → CMP + proton + Phosphatidylserine (14-methyl-hexadecanoyl, anteiso-C17)  (cytosol)
   Genes: 471870.8.peg.4365

80. anteisoheptadecanoyl-phosphatidylserine decarboxylase
   proton + Phosphatidylserine (14-methyl-hexadecanoyl, anteiso-C17) → carbon dioxide + Phosphatidylethanolamine (14-methyl-hexadecanoyl, anteiso-C17)  (cytosol)
   Genes: 471870.8.peg.4364

81. anteisoheptadecanoyl-phosphatidic acid phosphatase
   Water + 1,2-dianteisoheptadecanoyl-sn-glycerol 3-phosphate (14-methyl-hexadecanoyl, anteiso-C17) → 1,2-Dianteisoheptadecanoyl-sn-glycerol + hydrogenphosphate  (cytosol)

82. anteisoheptadecanoyl-Diacylglycerol kinase
   1,2-Dianteisoheptadecanoyl-sn-glycerol + ATP → ADP + proton + 1,2-dianteisoheptadecanoyl-sn-glycerol 3-phosphate (14-methyl-hexadecanoyl, anteiso-C17)  (cytosol)
   Genes: 471870.8.peg.2156

83. CDP-diacylglycerol synthetase (n-C12:0), EC 2.7.7.41
   CTP + proton + 1,2-didodecanoyl-sn-glycerol 3-phosphate → CDP-1,2-didodecanoylglycerol + Diphosphate  (cytosol)
   Genes: 471870.8.peg.4276

84. Phosphatidylglycerol synthase (n-C12:0), EC 2.7.8.5
   CDP-1,2-didodecanoylglycerol + Glycerol 3-phosphate → CMP + proton + Phosphatidylglycerophosphate (didodecanoyl, n-C12:0)  (cytosol)
   Genes: 471870.8.peg.2755

85. phosphatidylglycerol phosphate phosphatase (n-C14:0), EC 3.1.3.27
   Water + Phosphatidylglycerophosphate (didodecanoyl, n-C12:0) → Phosphatidylglycerol (didodecanoyl, n-C12:0) + hydrogenphosphate  (cytosol)
   Genes: 471870.8.peg.2757

86. Phosphatidylserine syntase (n-C12:0), EC 2.7.8.8
   CDP-1,2-didodecanoylglycerol + L-serine → CMP + proton + phosphatidylserine (didodecanoyl, n-C12:0)  (cytosol)
   Genes: 471870.8.peg.4365

87. Phosphatidylserine decarboxylase (n-C12:0), EC 4.1.1.65
   proton + phosphatidylserine (didodecanoyl, n-C12:0) → carbon dioxide + phosphatidylethanolamine (didodecanoyl, n-C12:0)  (cytosol)
   Genes: 471870.8.peg.4364

88. 1-tetradec-7-enoyl-sn-glycerol 3-phosphate O-acyltransferase (n-C14:1), EC 2.3.1.51
   1-tetradec-7-enoyl-sn-glycerol 3-phosphate + cis-tetradec-7-enoyl-[acyl-carrier protein] (n-C14:1) → acyl carrier protein + 1,2-ditetradec-7-enoyl-sn-glycerol 3-phosphate  (cytosol)
   Genes: 471870.8.peg.2729

89. CDP-diacylglycerol synthetase (n-C14:1), EC 2.7.7.41
   CTP + proton + 1,2-ditetradec-7-enoyl-sn-glycerol 3-phosphate → CDP-1,2-ditetradec-7-enoylglycerol + Diphosphate  (cytosol)
   Genes: 471870.8.peg.4276

90. Phosphatidylglycerol synthase (n-C14:1)
   CDP-1,2-ditetradec-7-enoylglycerol + Glycerol 3-phosphate → CMP + proton + Phosphatidylglycerophosphate (ditetradec-7-enoyl, n-C14:1)  (cytosol)
   Genes: 471870.8.peg.2755

91. phosphatidylglycerol phosphate phosphatase (n-C14:1)
   Water + Phosphatidylglycerophosphate (ditetradec-7-enoyl, n-C14:1) → Phosphatidylglycerol (ditetradec-7-enoyl, n-C14:1) + hydrogenphosphate  (cytosol)
   Genes: 471870.8.peg.2757

92. Phosphatidylserine syntase (n-C14:1)
   CDP-1,2-ditetradec-7-enoylglycerol + L-serine → CMP + proton + phosphatidylserine (ditetradec-7-enoyl, n-C14:1)  (cytosol)
   Genes: 471870.8.peg.4365

93. Phosphatidylserine decarboxylase (n-C14:1)
   proton + phosphatidylserine (ditetradec-7-enoyl, n-C14:1) → carbon dioxide + phosphatidylethanolamine (ditetradec-7-enoyl, n-C14:1)  (cytosol)
   Genes: 471870.8.peg.4364

94. 1-hexadecanoyl-sn-glycerol 3-phosphate O-acyltransferase (n-C16:0), EC 2.3.1.51
   1-hexadecanoyl-sn-glycerol 3-phosphate + Palmitoyl-ACP (n-C16:0ACP) → acyl carrier protein + 1,2-dihexadecanoyl-sn-glycerol 3-phosphate  (cytosol)
   Genes: 471870.8.peg.2729

95. 1-hexadec-7-enoyl-sn-glycerol 3-phosphate O-acyltransferase (n-C16:1), EC 2.3.1.51
   1-hexadec-9-enoyl-sn-glycerol 3-phosphate + cis-hexadec-9-enoyl-[acyl-carrier protein] (n-C16:1) → acyl carrier protein + 1,2-dihexadec-9-enoyl-sn-glycerol 3-phosphate  (cytosol)
   Genes: 471870.8.peg.2729

96. CDP-diacylglycerol synthetase (n-C16:1), EC 2.7.7.41
   CTP + proton + 1,2-dihexadec-9-enoyl-sn-glycerol 3-phosphate → CDP-1,2-dihexadec-9-enoylglycerol + Diphosphate  (cytosol)
   Genes: 471870.8.peg.4276

97. Phosphatidylglycerol synthase (n-C16:1), EC 2.7.8.5
   CDP-1,2-dihexadec-9-enoylglycerol + Glycerol 3-phosphate → CMP + proton + Phosphatidylglycerophosphate (dihexadec-9-enoyl, n-C16:1)  (cytosol)
   Genes: 471870.8.peg.2755

98. phosphatidylglycerol phosphate phosphatase (n-C16:1), EC 3.1.3.27
   Water + Phosphatidylglycerophosphate (dihexadec-9-enoyl, n-C16:1) → Phosphatidylglycerol (dihexadec-9-enoyl, n-C16:1) + hydrogenphosphate  (cytosol)
   Genes: 471870.8.peg.2757

99. Phosphatidylserine syntase (n-C16:1), EC 2.7.8.8
   CDP-1,2-dihexadec-9-enoylglycerol + L-serine → CMP + proton + phosphatidylserine (dihexadec-9-enoyl, n-C16:1)  (cytosol)
   Genes: 471870.8.peg.4365

100. Phosphatidylserine decarboxylase (n-C16:1), EC 4.1.1.65
   proton + phosphatidylserine (dihexadec-9-enoyl, n-C16:1) → carbon dioxide + phosphatidylethanolamine (dihexadec-9enoyl, n-C16:1)  (cytosol)
   Genes: 471870.8.peg.4364

101. 1-octadecanoyl-sn-glycerol 3-phosphate O-acyltransferase (n-C18:0), EC 2.3.1.51
   1-octadecanoyl-sn-glycerol 3-phosphate + Octadecanoyl-ACP (n-C18:0ACP) → acyl carrier protein + 1,2-dioctadecanoyl-sn-glycerol 3-phosphate  (cytosol)
   Genes: 471870.8.peg.2729

102. 1-octadec-7-enoyl-sn-glycerol 3-phosphate O-acyltransferase (n-C18:1), EC 2.3.1.51
   1-octadec-11-enoyl-sn-glycerol 3-phosphate + cis-octadec-11-enoyl-[acyl-carrier protein] (n-C18:1) → acyl carrier protein + 1,2-dioctadec-11-enoyl-sn-glycerol 3-phosphate  (cytosol)
   Genes: 471870.8.peg.2729

103. CDP-diacylglycerol synthetase (n-C18:1), EC 2.7.7.41
   CTP + proton + 1,2-dioctadec-11-enoyl-sn-glycerol 3-phosphate → CDP-1,2-dioctadec-11-enoylglycerol + Diphosphate  (cytosol)
   Genes: 471870.8.peg.4276

104. Phosphatidylglycerol synthase (n-C18:1), EC 2.7.8.5
   CDP-1,2-dioctadec-11-enoylglycerol + Glycerol 3-phosphate → CMP + proton + Phosphatidylglycerophosphate (dioctadec-11-enoyl, n-C18:1)  (cytosol)
   Genes: 471870.8.peg.2755

105. phosphatidylglycerol phosphate phosphatase (n-C18:1), EC 3.1.3.27
   Water + Phosphatidylglycerophosphate (dioctadec-11-enoyl, n-C18:1) → Phosphatidylglycerol (dioctadec-11-enoyl, n-C18:1) + hydrogenphosphate  (cytosol)
   Genes: 471870.8.peg.2757

106. Phosphatidylserine syntase (n-C18:1), EC 2.7.8.8
   CDP-1,2-dioctadec-11-enoylglycerol + L-serine → CMP + proton + phosphatidylserine (dioctadec-11-enoyl, n-C18:1)  (cytosol)
   Genes: 471870.8.peg.4365

107. Phosphatidylserine decarboxylase (n-C18:1), EC 4.1.1.65
   proton + phosphatidylserine (dioctadec-11-enoyl, n-C18:1) → carbon dioxide + phosphatidylethanolamine (dioctadec-11-enoyl, n-C18:1)  (cytosol)
   Genes: 471870.8.peg.4364

108. diacylglycerol kinase (n-C12:0)
   1,2-Diacyl-sn-glycerol (didodecanoyl, n-C12:0) + ATP → ADP + proton + 1,2-didodecanoyl-sn-glycerol 3-phosphate  (cytosol)
   Genes: 471870.8.peg.2156

109. diacylglycerol kinase (n-C14:0)
   1,2-Diacyl-sn-glycerol (ditetradecanoyl, n-C14:0) + ATP → ADP + proton + 1,2-ditetradecanoyl-sn-glycerol 3-phosphate  (cytosol)
   Genes: 471870.8.peg.2156

110. diacylglycerol kinase (n-C14:1)
   1,2-Diacyl-sn-glycerol (ditetradec-7-enoyl, n-C14:1) + ATP → ADP + proton + 1,2-ditetradec-7-enoyl-sn-glycerol 3-phosphate  (cytosol)
   Genes: 471870.8.peg.2156

111. diacylglycerol kinase (n-C16:0), EC 2.7.1.107
   1,2-Diacyl-sn-glycerol (dihexadecanoyl, n-C16:0) + ATP → ADP + proton + 1,2-dihexadecanoyl-sn-glycerol 3-phosphate  (cytosol)
   Genes: 471870.8.peg.2156

112. diacylglycerol kinase (n-C16:1)
   1,2-Diacyl-sn-glycerol (dihexadec-9-enoyl, n-C16:1) + ATP → ADP + proton + 1,2-dihexadec-9-enoyl-sn-glycerol 3-phosphate  (cytosol)
   Genes: 471870.8.peg.2156

113. diacylglycerol kinase (n-C18:1)
   1,2-Diacyl-sn-glycerol (dioctadec-11-enoyl, n-C18:1) + ATP → ADP + proton + 1,2-dioctadec-11-enoyl-sn-glycerol 3-phosphate  (cytosol)
   Genes: 471870.8.peg.2156

114. Glycerophosphodiester Phosphodiesterase (Glycerophosphocholine), EC 3.1.4.2, 3.1.4.46
   sn-Glycero-3-phosphocholine + Water → Choline + Glycerol 3-phosphate + proton  (cytosol)
   Genes: 471870.8.peg.1486 or 471870.8.peg.1795 or 471870.8.peg.2559 or 471870.8.peg.2782

115. glycerol-3-phosphate acyltransferase (C14:0), EC 2.3.1.15
   Glycerol 3-phosphate + Myristoyl-ACP (n-C14:0ACP) → 1-tetradecanoyl-sn-glycerol 3-phosphate + acyl carrier protein  (cytosol)

116. 1-tetradecanoyl-sn-glycerol 3-phosphate O-acyltransferase (n-C14:0), EC 2.3.1.51
   1-tetradecanoyl-sn-glycerol 3-phosphate + Myristoyl-ACP (n-C14:0ACP) → acyl carrier protein + 1,2-ditetradecanoyl-sn-glycerol 3-phosphate  (cytosol)
   Genes: 471870.8.peg.2729

117. Glycerol-3-Phosphate Dehydrogenase (NAD), EC 1.1.1.8, 1.1.1.94
   Glycerol 3-phosphate + Nicotinamide adenine dinucleotide ⇌ Dihydroxyacetone phosphate + proton + Nicotinamide adenine dinucleotide - reduced  (cytosol)
   Genes: 471870.8.peg.257

118. Alkaline Phosphatase, EC 3.1.3, 3.1.3.1, 3.1.3.2
   Dihydroxyacetone phosphate + Water → glycerone + hydrogenphosphate  (cytosol)
   Genes: 471870.8.peg.3901 or 471870.8.peg.626 or 471870.8.peg.656

119. dihydroxyacetone kinase, EC 2.7.1.29
   ATP + glycerone → ADP + Dihydroxyacetone phosphate + proton  (cytosol)
   Genes: 471870.8.peg.2873 and 471870.8.peg.2874

120. glycerol-3-phosphate dehydrogenase (NADP), EC 1.1.1.94
   Glycerol 3-phosphate + Nicotinamide adenine dinucleotide phosphate ⇌ Dihydroxyacetone phosphate + proton + Nicotinamide adenine dinucleotide phosphate - reduced  (cytosol)
   Genes: 471870.8.peg.257

121. Glycerophosphodiester phosphodiesterase (Glycerophosphoethanolamine), EC 3.1.4.2, 3.1.4.46
   sn-Glycero-3-phosphoethanolamine + Water → Ethanolamine + Glycerol 3-phosphate + proton  (cytosol)
   Genes: 471870.8.peg.1486 or 471870.8.peg.1795 or 471870.8.peg.2559 or 471870.8.peg.2782

122. Glycerophosphodiester phosphodiesterase (Glycerophosphoglycerol), EC 3.1.4.46
   Glycerophosphoglycerol + Water → Glycerol 3-phosphate + Glycerol + proton  (cytosol)
   Genes: 471870.8.peg.1486 or 471870.8.peg.1795 or 471870.8.peg.2559 or 471870.8.peg.2782

123. anteisopentadecanoyl-Diacylglycerol kinase
   1,2-Dianteisopentadecanoyl-sn-glycerol + ATP → ADP + proton + 1,2-dianteisopentadecanoyl-sn-glycerol 3-phosphate (12-methyl-tetradecanoyl, anteiso-C15)  (cytosol)
   Genes: 471870.8.peg.2156

124. isohexadecanoyl-Diacylglycerol kinase
   1,2-Diisohexadecanoyl-sn-glycerol + ATP → ADP + proton + 1,2-diisohexadecanoyl-sn-glycerol 3-phosphate (14-methyl-pentadecanoyl, iso-C16)  (cytosol)
   Genes: 471870.8.peg.2156

125. isopentadecanoyl-Diacylglycerol kinase
   1,2-Diisopentadecanoyl-sn-glycerol + ATP → ADP + proton + 1,2-diisopentadecanoyl-sn-glycerol 3-phosphate (13-methyl-tetradecanoyl, iso-C15)  (cytosol)
   Genes: 471870.8.peg.2156

126. isotetradecanoyl-Diacylglycerol kinase
   1,2-Diisotetradecanoyl-sn-glycerol + ATP → ADP + proton + 1,2-diisotetradecanoyl-sn-glycerol 3-phosphate (12-methyl-tridecanoyl, iso-C14)  (cytosol)
   Genes: 471870.8.peg.2156

Subsystem: Glycerophospholipid metabolism